# Cardiolipin Biosynthesis CL(i-12:0/17:0/i-19:0/24:0) (SMP0224793)

Organism: Homo sapiens
Category: Metabolite Pathway / Metabolic

## Summary
Cardiolipin (CL) is an important component of the inner mitochondrial membrane where it constitutes about 20% of the total lipid composition. It is essential for the optimal function of numerous enzymes that are involved in mitochondrial energy metabolism (Wikipedia). Cardiolipin biosynthesis occurs mainly in the mitochondria, but there also exists an alternative synthesis route for CDP-diacylglycerol that takes place in the endoplasmic reticulum. This second route may supplement this pathway. All membrane-localized enzymes are coloured dark green in the image. First, dihydroxyacetone phosphate (or glycerone phosphate) from glycolysis is used by the cytosolic enzyme glycerol-3-phosphate dehydrogenase [NAD(+)] to synthesize sn-glycerol 3-phosphate. Second, the mitochondrial outer membrane enzyme glycerol-3-phosphate acyltransferase esterifies an acyl-group to the sn-1 position of sn-glycerol 3-phosphate to form 1-acyl-sn-glycerol 3-phosphate (lysophosphatidic acid or LPA). Third, the enzyme 1-acyl-sn-glycerol-3-phosphate acyltransferase converts LPA into phosphatidic acid (PA or 1,2-diacyl-sn-glycerol 3-phosphate) by esterifying an acyl-group to the sn-2 position of the glycerol backbone. PA is then transferred to the inner mitochondrial membrane to continue cardiolipin synthesis. Fourth, magnesium-dependent phosphatidate cytidylyltransferase catalyzes the conversion of PA into CDP-diacylglycerol. Fifth, CDP-diacylglycerol--glycerol-3-phosphate 3-phosphatidyltransferase synthesizes phosphatidylglycerophosphate (PGP). Sixth, phosphatidylglycerophosphatase and protein-tyrosine phosphatase dephosphorylates PGP to form phosphatidylglycerol (PG). Last, cardiolipin synthase catalyzes the synthesis of cardiolipin by transferring a phosphatidyl group from a second CDP-diacylglycerol to PG. It requires a divalent metal cation cofactor.

## References
PMID 16678169, PMID 21173190, PMID 22409430, PMID 16460752, PMID 24549054, PMID 7772607, PMID 14702039, PMID 17974005